Glycine, serine and threonine metabolism - Prochlorococcus marinus NATL1A
KEGG pathway pme00260
Organism: Prochlorococcus marinus NATL1A (Prokaryotes > Bacteria > Cyanobacteriota > Prochlorococcus)
Derived from the reference map by orthology, which does not show that the pathway is active here.
Class: Metabolism > Amino acid metabolism

Serine is derived from 3-phospho-D-glycerate, an intermediate of glycolysis, and glycine is derived from serine. Threonine is an essential amino acid, which animals cannot synthesize. In bacteria and plants, threonine is derived from aspartate.

Threonine biosynthesis, aspartate => homoserine => threonine (module M00018, complete in this genome)
(1) L-Aspartate => 4-Phospho-L-aspartate. ATP + L-Aspartate <=> ADP + 4-Phospho-L-aspartate (R00480, EC 2.7.2.4). Catalysed by aspartate kinase: lysC (NATL1_21161).
(2) 4-Phospho-L-aspartate => L-Aspartate 4-semialdehyde. L-Aspartate 4-semialdehyde + Orthophosphate + NADP+ <=> 4-Phospho-L-aspartate + NADPH + H+ (R02291, EC 1.2.1.11). Catalysed by aspartate-semialdehyde dehydrogenase: asd (NATL1_21221).
(3) L-Aspartate 4-semialdehyde <=> L-Homoserine. L-Homoserine + NAD+ <=> L-Aspartate 4-semialdehyde + NADH + H+ (R01773, EC 1.1.1.3). Catalysed by homoserine dehydrogenase: thrA (NATL1_15361). Alternatively: L-Homoserine + NADP+ <=> L-Aspartate 4-semialdehyde + NADPH + H+ (R01775, EC 1.1.1.3). Catalysed by homoserine dehydrogenase: thrA.
(4) L-Homoserine => O-Phospho-L-homoserine. ATP + L-Homoserine <=> ADP + O-Phospho-L-homoserine (R01771, EC 2.7.1.39). Catalysed by homoserine kinase: thrB (NATL1_06511).
(5) O-Phospho-L-homoserine => L-Threonine. O-Phospho-L-homoserine + H2O <=> L-Threonine + Orthophosphate (R01466, EC 4.2.3.1). Catalysed by threonine synthase: thrC (NATL1_22001).

Glycine cleavage system (module M00621, complete in this genome)
(1) Glycine + Lipoylprotein <=> [Protein]-S8-aminomethyldihydrolipoyllysine + CO2 (R03425, EC 1.4.4.2). Catalysed by glycine cleavage system P protein (glycine dehydrogenase): gcvP (NATL1_21381).
(2) [Protein]-S8-aminomethyldihydrolipoyllysine + Tetrahydrofolate <=> Dihydrolipoylprotein + 5,10-Methylenetetrahydrofolate + Ammonia (R04125, EC 2.1.2.10). Catalysed by glycine cleavage system T protein (aminomethyltransferase): gcvT (NATL1_21611).
(3) Dihydrolipoylprotein => Lipoylprotein. Dihydrolipoylprotein + NAD+ <=> Lipoylprotein + NADH + H+ (R03815, EC 1.8.1.4). Catalysed by dihydrolipoyl dehydrogenase: lpd (NATL1_17171).
(4) From the substrate of step 2: Glycine + Tetrahydrofolate => Ammonia + 5,10-Methylenetetrahydrofolate. Glycine + Tetrahydrofolate + NAD+ <=> 5,10-Methylenetetrahydrofolate + Ammonia + CO2 + NADH + H+ (R01221, EC 1.4.1.27). Catalysed by glycine cleavage system P protein (glycine dehydrogenase): gcvP; dihydrolipoyl dehydrogenase: lpd; glycine cleavage system T protein (aminomethyltransferase): gcvT; glycine cleavage system H protein: gcvH (NATL1_21391).

Further reactions
  Glycine <=> L-Serine. 5,10-Methylenetetrahydrofolate + Glycine + H2O <=> Tetrahydrofolate + L-Serine (R00945, EC 2.1.2.1). Catalysed by glycine hydroxymethyltransferase: glyA (NATL1_03361).
  L-Serine => Pyruvate. L-Serine <=> Pyruvate + Ammonia (R00220, EC 4.3.1.19). Catalysed by threonine dehydratase: ilvA (NATL1_09711).
  3-Phospho-D-glycerate <=> 3-Phosphonooxypyruvate. 3-Phospho-D-glycerate + NAD+ <=> 3-Phosphonooxypyruvate + NADH + H+ (R01513, EC 1.1.1.95). Catalysed by D-3-phosphoglycerate dehydrogenase / 2-oxoglutarate reductase: serA (NATL1_17821).
  L-2,4-Diaminobutanoate => 1,3-Diaminopropane. L-2,4-Diaminobutanoate <=> 1,3-Diaminopropane + CO2 (R07650, EC 4.1.1.86). Catalysed by L-2,4-diaminobutyrate decarboxylase: gadB (NATL1_07761).
  Glycine <=> Glyoxylate. Glycine + 2-Oxoglutarate <=> Glyoxylate + L-Glutamate (R00372, EC 2.6.1.44). Catalysed by alanine-glyoxylate transaminase / serine-glyoxylate transaminase / serine-pyruvate transaminase: spt (NATL1_07741).
  L-Threonine => 2-Oxobutanoate. L-Threonine <=> 2-Oxobutanoate + Ammonia (R00996, EC 4.3.1.19). Catalysed by threonine dehydratase: ilvA.
  L-Serine <=> Hydroxypyruvate. L-Serine + Pyruvate <=> Hydroxypyruvate + L-Alanine (R00585, EC 2.6.1.51). Catalysed by alanine-glyoxylate transaminase / serine-glyoxylate transaminase / serine-pyruvate transaminase: spt.
  L-Serine <=> Glycine. L-Serine + Glyoxylate <=> Hydroxypyruvate + Glycine (R00588, EC 2.6.1.45). Catalysed by alanine-glyoxylate transaminase / serine-glyoxylate transaminase / serine-pyruvate transaminase: spt.
  L-Serine => L-Tryptophan. L-Serine + Indoleglycerol phosphate <=> L-Tryptophan + D-Glyceraldehyde 3-phosphate + H2O (R02722, EC 4.2.1.20). Catalysed by tryptophan synthase alpha chain: trpA (NATL1_06271); tryptophan synthase beta chain: trpB (NATL1_02381).
  D-Glycerate => 3-Phospho-D-glycerate. ATP + D-Glycerate <=> ADP + 3-Phospho-D-glycerate (R01514, EC 2.7.1.31). Catalysed by D-glycerate 3-kinase: NATL1_09161.
  2-Phospho-D-glycerate <=> 3-Phospho-D-glycerate (R01518, EC 5.4.2.12). Catalysed by 2,3-bisphosphoglycerate-independent phosphoglycerate mutase: gpmI (NATL1_18341).

Compounds on the reference map, across all species
CO2; Ammonia; Pyruvate; Glycine; Glyoxylate; L-Aspartate; L-Serine; L-Tryptophan; L-Cysteine; Tetrahydrofolate; 2-Oxobutanoate; Choline; 5,10-Methylenetetrahydrofolate; Hydroxypyruvate; L-Threonine; 3-Phospho-D-glycerate; Sarcosine; D-Glycerate; L-Homoserine; Creatine; 5-Aminolevulinate; L-Aspartate 4-semialdehyde; Methylglyoxal; Betaine aldehyde; Guanidinoacetate; 2-Phospho-D-glycerate; Betaine; D-Serine; 1,3-Diaminopropane; O-Phospho-L-serine; N,N-Dimethylglycine; O-Phospho-L-homoserine; [Protein]-S8-aminomethyldihydrolipoyllysine; Aminoacetone; Lipoylprotein; L-Cystathionine; Phosphatidylserine; Dihydrolipoylprotein; 4-Phospho-L-aspartate; (R)-1-Aminopropan-2-ol; 3-Phosphonooxypyruvate; L-2,4-Diaminobutanoate; L-2-Amino-3-oxobutanoic acid; L-Allothreonine; Ectoine; N(gamma)-Acetyldiaminobutyrate; 5-Hydroxyectoine; N(alpha)-Acetyl-L-2,4-diaminobutyrate

Modules complete in this genome
  Threonine biosynthesis, aspartate => homoserine => threonine (M00018)
  Glycine cleavage system (M00621)

Related pathways
  Glycolysis / Gluconeogenesis; Citrate cycle (TCA cycle); Purine metabolism; Alanine, aspartate and glutamate metabolism; Cysteine and methionine metabolism; Valine, leucine and isoleucine biosynthesis; Lysine biosynthesis; Arginine and proline metabolism; Cyanoamino acid metabolism; D-Amino acid metabolism; Glycerophospholipid metabolism; Pyruvate metabolism; Glyoxylate and dicarboxylate metabolism; Propanoate metabolism; Methane metabolism; Porphyrin metabolism; Sulfur metabolism
